Cardiolipin Biosynthesis CL(i-13:0/i-22:0/i-19:0/i-20:0) (SMP0060426, PW061376)

Organism: Homo sapiens
Category: Disease

Description
Cardiolipin (CL) is an important component of the inner mitochondrial membrane where it constitutes about 20% of the total lipid composition. It is essential for the optimal function of numerous enzymes that are involved in mitochondrial energy metabolism. (Wikipedia) Cardiolipin biosynthesis occurs mainly in the mitochondria, but there also exists an alternative synthesis route for CDP-diacylglycerol that takes place in the endoplasmic reticulum. This second route may supplement this pathway. All membrane-localized enzymes are coloured dark green in the image. First, dihydroxyacetone phosphate (or glycerone phosphate) from glycolysis is used by the cytosolic enzyme glycerol-3-phosphate dehydrogenase [NAD(+)] to synthesize sn-glycerol 3-phosphate. Second, the mitochondrial outer membrane enzyme glycerol-3-phosphate acyltransferase esterifies an acyl-group to the sn-1 position of sn-glycerol 3-phosphate to form 1-acyl-sn-glycerol 3-phosphate (lysophosphatidic acid or LPA). Third, the enzyme 1-acyl-sn-glycerol-3-phosphate acyltransferase converts LPA into phosphatidic acid (PA or 1,2-diacyl-sn-glycerol 3-phosphate) by esterifying an acyl-group to the sn-2 position of the glycerol backbone. PA is then transferred to the inner mitochondrial membrane to continue cardiolipin synthesis. Fourth, magnesium-dependent phosphatidate cytidylyltransferase catalyzes the conversion of PA into CDP-diacylglycerol. Fifth, CDP-diacylglycerol--glycerol-3-phosphate 3-phosphatidyltransferase synthesizes phosphatidylglycerophosphate (PGP). Sixth, phosphatidylglycerophosphatase and protein-tyrosine phosphatase dephosphorylates PGP to form phosphatidylglycerol (PG). Last, cardiolipin synthase catalyzes the synthesis of cardiolipin by transferring a phosphatidyl group from a second CDP-diacylglycerol to PG. It requires a divalent metal cation cofactor. Newly synthesized cardiolipins undergo remodeling, a process carried out by the enzyme tafazzin. A mutated tafazzin gene disrupts this post-synthetic remodeling and causes Barth syndrome (BTHS), an X-linked human disease (PMID: 16973164). BTHS patients seem to lack acyl specificity and consequently, many potential cardiolipin species can exist (PMID: 16226238).

Reactions and transport
1. NADH + Dihydroxyacetone phosphate + Hydrogen Ion => NAD + Glycerol 3-phosphate; enzyme: Glycerol-3-phosphate dehydrogenase [NAD(+)], cytoplasmic (GPD1)
2. Isotridecanoyl-CoA + Glycerol 3-phosphate => Coenzyme A + LPA(i-13:0/0:0); enzyme: Glycerol-3-phosphate acyltransferase 1, mitochondrial (GPAM)
3. LPA(i-13:0/0:0) + Isodocosanoyl-CoA => Coenzyme A + PA(i-13:0/i-22:0); enzyme: 1-acyl-sn-glycerol-3-phosphate acyltransferase epsilon (AGPAT5)
4. Cytidine triphosphate + PA(i-13:0/i-22:0) => CDP-DG(i-13:0/i-22:0) + Pyrophosphate; enzyme: Phosphatidate cytidylyltransferase 2 (CDS2); EC 2.7.7.41
5. CDP-DG(i-13:0/i-22:0) + Glycerol 3-phosphate => Cytidine monophosphate + PGP(i-13:0/i-22:0); enzyme: CDP-diacylglycerol--glycerol-3-phosphate 3-phosphatidyltransferase, mitochondrial (PGS1); EC 2.7.8.5
6. Water + PGP(i-13:0/i-22:0) => PG(i-13:0/i-22:0) + Phosphate; enzyme: Phosphatidylglycerophosphatase and protein-tyrosine phosphatase 1 (PTPMT1)
7. PG(i-13:0/i-22:0) + CDP-DG(i-19:0/i-20:0) => Cytidine monophosphate + CL(i-13:0/i-22:0/i-19:0/i-20:0); enzyme: Cardiolipin synthase (CRLS1)

Linked pathways
Glycolysis via Dihydroxyacetone phosphate

Proteins
Phosphatidate cytidylyltransferase 2 (CDS2, O95674); Cardiolipin synthase (CRLS1, Q9UJA2); CDP-diacylglycerol--glycerol-3-phosphate 3-phosphatidyltransferase, mitochondrial (PGS1, Q32NB8); Glycerol-3-phosphate acyltransferase 1, mitochondrial (GPAM, Q9HCL2); Glycerol-3-phosphate dehydrogenase [NAD(+)], cytoplasmic (GPD1, P21695); Phosphatidylglycerophosphatase and protein-tyrosine phosphatase 1 (PTPMT1, Q8WUK0); 1-acyl-sn-glycerol-3-phosphate acyltransferase epsilon (AGPAT5, Q9NUQ2)

Metabolites
CDP-DG(i-13:0/i-22:0); CDP-DG(i-19:0/i-20:0); CL(i-13:0/i-22:0/i-19:0/i-20:0); Coenzyme A; Cytidine monophosphate; Cytidine triphosphate; Dihydroxyacetone phosphate; Glycerol 3-phosphate; Hydrogen Ion; Isodocosanoyl-CoA; Isotridecanoyl-CoA; LPA(i-13:0/0:0); NAD; NADH; PA(i-13:0/i-22:0); PG(i-13:0/i-22:0); PGP(i-13:0/i-22:0); Phosphate; Pyrophosphate; Water

References
PMID 16678169, PMID 21173190, PMID 22409430, PMID 18238778, PMID 16460752, PMID 24549054, PMID 7772607, PMID 14702039, PMID 17974005